# Integrated stress response (ISR) signaling pathway - Shigella flexneri Shi06HN006 (serotype Yv)
KEGG pathway sfs04156
Organism: Shigella flexneri Shi06HN006 (serotype Yv) (Prokaryotes > Bacteria > Enterobacteria > Shigella)
Genes are placed on KEGG's reference pathway by orthology. The organism may not use every step.
Class: Cellular Processes > Cell growth and death

## Genes
- SFyv_0568: Chaperone protein htpG [K04079]
- SFyv_tRNA12: tRNA-Met [K14230]
- SFyv_tRNA15: tRNA-Met [K14230]
- SFyv_tRNA19: tRNA-Met [K14230]
- SFyv_tRNA32: tRNA-Met [K14230]
- SFyv_tRNA33: tRNA-Met [K14230]
- SFyv_tRNA35: tRNA-Met [K14230]
- SFyv_tRNA63: tRNA-Met [K14230]
- SFyv_tRNA70: tRNA-Met [K14230]
- SFyv_tRNA77: tRNA-Met [K14230]
- SFyv_tRNA8: tRNA-Met [K14230]
- SFyv_tRNA83: tRNA-Met [K14230]
- SFyv_tRNA87: tRNA-Met [K14230]
- SFyv_0019: Chaperone protein DnaK [K04043]
- SFyv_6239: 60 kDa chaperonin [K04077; EC 5.6.1.7]
- SFyv_1821: ChaC [K07232; EC 4.3.2.7]
